Metabolic pathways - Actinomyces viscosus (part 2 of 6)
KEGG pathway avc01100
Organism: Actinomyces viscosus (Prokaryotes > Bacteria > Actinomycetota > Actinomyces)
Genes are placed on KEGG's reference pathway by orthology. The organism may not use every step.

[Lysine biosynthesis, succinyl-DAP pathway, aspartate => lysine (module M00016, complete in this genome)]
Step 7: N-Succinyl-LL-2,6-diaminoheptanedioate <=> LL-2,6-Diaminoheptanedioate. N-Succinyl-LL-2,6-diaminoheptanedioate + H2O <=> Succinate + LL-2,6-Diaminoheptanedioate (R02734, EC 3.5.1.18). Catalysed by succinyl-diaminopimelate desuccinylase: dapE (NCTC10951_00190).
Step 8: LL-2,6-Diaminoheptanedioate <=> meso-2,6-Diaminoheptanedioate (R02735, EC 5.1.1.7). Catalysed by diaminopimelate epimerase: dapF (NCTC10951_00380).
Step 9: meso-2,6-Diaminoheptanedioate <=> L-Lysine. meso-2,6-Diaminoheptanedioate <=> L-Lysine + CO2 (R00451, EC 4.1.1.20). Catalysed by diaminopimelate decarboxylase: ldc (NCTC10951_00719), lysA (NCTC10951_01396).

[Methionine biosynthesis, aspartate => homoserine => methionine (module M00017, complete in this genome)]
Step 1: L-Aspartate <=> 4-Phospho-L-aspartate. Reaction R00480 (lysC), as in step 1 of module M00016.
Step 2: 4-Phospho-L-aspartate <=> L-Aspartate 4-semialdehyde. Reaction R02291 (asd), as in step 2 of module M00016.
Step 3: L-Aspartate 4-semialdehyde <=> L-Homoserine. L-Homoserine + NAD+ <=> L-Aspartate 4-semialdehyde + NADH + H+ (R01773, EC 1.1.1.3). Catalysed by homoserine dehydrogenase: hom (NCTC10951_01391). Alternatively: L-Homoserine + NADP+ <=> L-Aspartate 4-semialdehyde + NADPH + H+ (R01775, EC 1.1.1.3). Catalysed by homoserine dehydrogenase: hom.
Step 4: L-Homoserine <=> O-Succinyl-L-homoserine. Succinyl-CoA + L-Homoserine <=> CoA + O-Succinyl-L-homoserine (R01777, EC 2.3.1.46). Catalysed by homoserine O-acetyltransferase/O-succinyltransferase: metX (NCTC10951_02773).
Step 5: O-Succinyl-L-homoserine <=> L-Cystathionine. O-Succinyl-L-homoserine + L-Cysteine <=> L-Cystathionine + Succinate (R03260, EC 2.5.1.48). Catalysed by cystathionine gamma-synthase: metI (NCTC10951_02179).
Step 6: From the product of step 3: L-Homoserine <=> O-Phospho-L-homoserine. ATP + L-Homoserine <=> ADP + O-Phospho-L-homoserine (R01771, EC 2.7.1.39). Catalysed by homoserine kinase: thrB (NCTC10951_01390).
Step 7: O-Phospho-L-homoserine <=> L-Cystathionine. Reaction R13363. No gene is listed for this step.
Step 8: L-Cystathionine <=> L-Homocysteine. L-Cystathionine + H2O <=> L-Homocysteine + Ammonia + Pyruvate (R01286, EC 4.4.1.13). Catalysed by cysteine-S-conjugate beta-lyase: patB_1 (NCTC10951_00337), patB_2 (NCTC10951_02178).
Step 9: L-Homocysteine <=> L-Methionine. 5-Methyltetrahydropteroyltri-L-glutamate + L-Homocysteine <=> Tetrahydropteroyltri-L-glutamate + L-Methionine (R04405, EC 2.1.1.14). Catalysed by 5-methyltetrahydropteroyltriglutamate--homocysteine methyltransferase: metE (NCTC10951_01063).

[C5 isoprenoid biosynthesis, non-mevalonate pathway (module M00096, complete in this genome)]
Step 1: D-Glyceraldehyde 3-phosphate + Pyruvate <=> 1-Deoxy-D-xylulose 5-phosphate. Pyruvate + D-Glyceraldehyde 3-phosphate <=> 1-Deoxy-D-xylulose 5-phosphate + CO2 (R05636, EC 2.2.1.7). Catalysed by 1-deoxy-D-xylulose-5-phosphate synthase: dxs (NCTC10951_00649).
Step 2: 1-Deoxy-D-xylulose 5-phosphate <=> 2-C-Methyl-D-erythritol 4-phosphate. 2-C-Methyl-D-erythritol 4-phosphate + NADP+ <=> 1-Deoxy-D-xylulose 5-phosphate + NADPH + H+ (R05688, EC 1.1.1.267). Catalysed by 1-deoxy-D-xylulose-5-phosphate reductoisomerase: dxr (NCTC10951_01132).
Step 3: 2-C-Methyl-D-erythritol 4-phosphate <=> 4-(Cytidine 5'-diphospho)-2-C-methyl-D-erythritol. 2-C-Methyl-D-erythritol 4-phosphate + CTP <=> 4-(Cytidine 5'-diphospho)-2-C-methyl-D-erythritol + Diphosphate (R05633, EC 2.7.7.60). Catalysed by 2-C-methyl-D-erythritol 4-phosphate cytidylyltransferase: ispD (NCTC10951_01913).
Step 4: 4-(Cytidine 5'-diphospho)-2-C-methyl-D-erythritol <=> 2-Phospho-4-(cytidine 5'-diphospho)-2-C-methyl-D-erythritol. 4-(Cytidine 5'-diphospho)-2-C-methyl-D-erythritol + ATP <=> 2-Phospho-4-(cytidine 5'-diphospho)-2-C-methyl-D-erythritol + ADP (R05634, EC 2.7.1.148). Catalysed by 4-diphosphocytidyl-2-C-methyl-D-erythritol kinase: ispE (NCTC10951_02618).
Step 5: 2-Phospho-4-(cytidine 5'-diphospho)-2-C-methyl-D-erythritol <=> 2-C-Methyl-D-erythritol 2,4-cyclodiphosphate. 2-Phospho-4-(cytidine 5'-diphospho)-2-C-methyl-D-erythritol <=> 2-C-Methyl-D-erythritol 2,4-cyclodiphosphate + CMP (R05637, EC 4.6.1.12). Catalysed by 2-C-methyl-D-erythritol 2,4-cyclodiphosphate synthase: ispF (NCTC10951_02551).
Step 6: 2-C-Methyl-D-erythritol 2,4-cyclodiphosphate <=> 1-Hydroxy-2-methyl-2-butenyl 4-diphosphate. 2-C-Methyl-D-erythritol 2,4-cyclodiphosphate + 2 Reduced ferredoxin <=> 1-Hydroxy-2-methyl-2-butenyl 4-diphosphate + H2O + 2 Oxidized ferredoxin (R08689, EC 1.17.7.1). Catalysed by (E)-4-hydroxy-3-methylbut-2-enyl-diphosphate synthase: ispG (NCTC10951_01130). Alternatively: 1-Hydroxy-2-methyl-2-butenyl 4-diphosphate + H2O + Oxidized flavodoxin <=> 2-C-Methyl-D-erythritol 2,4-cyclodiphosphate + Reduced flavodoxin (R10859, EC 1.17.7.3). Catalysed by (E)-4-hydroxy-3-methylbut-2-enyl-diphosphate synthase: ispG.
Step 7: 1-Hydroxy-2-methyl-2-butenyl 4-diphosphate <=> Isopentenyl diphosphate. 1-Hydroxy-2-methyl-2-butenyl 4-diphosphate + 2 Reduced ferredoxin + 2 H+ <=> Isopentenyl diphosphate + 2 Oxidized ferredoxin + H2O (R05884, EC 1.17.7.4). Catalysed by 4-hydroxy-3-methylbut-2-en-1-yl diphosphate reductase: ispH (NCTC10951_01737).
Step 8: Isopentenyl diphosphate <=> Dimethylallyl diphosphate (R01123, EC 5.3.3.2). Catalysed by isopentenyl-diphosphate Delta-isomerase: fni (NCTC10951_01125).

[Deoxyribonucleotide biosynthesis, ADP/GDP/CDP/UDP => dATP/dGTP/dCTP/dUTP (module M00053, complete in this genome)]
Step 1: ADP <=> dADP. dADP + Thioredoxin disulfide + H2O <=> Thioredoxin + ADP (R02017, EC 1.17.4.1). Catalysed by ribonucleoside-diphosphate reductase alpha chain: nrdE2 (NCTC10951_02239); ribonucleoside-diphosphate reductase beta chain: nrdF2 (NCTC10951_02223).
Step 2: dADP <=> dATP. ATP + dADP <=> ADP + dATP (R01137, EC 2.7.4.6). Catalysed by nucleoside-diphosphate kinase: ndkA (NCTC10951_01186).
Step 3: New starting compound: GDP <=> dGDP. dGDP + Thioredoxin disulfide + H2O <=> GDP + Thioredoxin (R02019, EC 1.17.4.1). Catalysed by ribonucleoside-diphosphate reductase alpha chain: nrdE2; ribonucleoside-diphosphate reductase beta chain: nrdF2.
Step 4: dGDP <=> dGTP. ATP + dGDP <=> ADP + dGTP (R01857, EC 2.7.4.6). Catalysed by nucleoside-diphosphate kinase: ndkA.
Step 5: New starting compound: CDP <=> dCDP. dCDP + Thioredoxin disulfide + H2O <=> Thioredoxin + CDP (R02024, EC 1.17.4.1). Catalysed by ribonucleoside-diphosphate reductase alpha chain: nrdE2; ribonucleoside-diphosphate reductase beta chain: nrdF2.
Step 6: dCDP <=> dCTP. ATP + dCDP <=> ADP + dCTP (R02326, EC 2.7.4.6). Catalysed by nucleoside-diphosphate kinase: ndkA.
Step 7: New starting compound: UDP <=> dUDP. dUDP + Thioredoxin disulfide + H2O <=> Thioredoxin + UDP (R02018, EC 1.17.4.1). Catalysed by ribonucleoside-diphosphate reductase alpha chain: nrdE2; ribonucleoside-diphosphate reductase beta chain: nrdF2.
Step 8: dUDP <=> dUTP. ATP + dUDP <=> ADP + dUTP (R02331, EC 2.7.4.6). Catalysed by nucleoside-diphosphate kinase: ndkA.

[UDP-MurNAc biosynthesis, Fru-6P => UDP-MurNAc (module M00995, complete in this genome)]
Step 1: D-Fructose 6-phosphate <=> D-Glucosamine 6-phosphate. L-Glutamine + D-Fructose 6-phosphate <=> L-Glutamate + D-Glucosamine 6-phosphate (R00768, EC 2.6.1.16). Catalysed by glutamine---fructose-6-phosphate transaminase (isomerizing): glmS (NCTC10951_02937).
Step 2: D-Glucosamine 6-phosphate <=> alpha-D-Glucosamine 1-phosphate. alpha-D-Glucosamine 1-phosphate <=> D-Glucosamine 6-phosphate (R02060, EC 5.4.2.10). Catalysed by phosphoglucosamine mutase: glmM (NCTC10951_02931).
Step 3: alpha-D-Glucosamine 1-phosphate <=> N-Acetyl-alpha-D-glucosamine 1-phosphate. Acetyl-CoA + alpha-D-Glucosamine 1-phosphate <=> CoA + N-Acetyl-alpha-D-glucosamine 1-phosphate (R05332, EC 2.3.1.157). Catalysed by bifunctional UDP-N-acetylglucosamine pyrophosphorylase / glucosamine-1-phosphate N-acetyltransferase: glmU (NCTC10951_02648).
Step 4: N-Acetyl-alpha-D-glucosamine 1-phosphate <=> UDP-N-acetyl-alpha-D-glucosamine. UTP + N-Acetyl-alpha-D-glucosamine 1-phosphate <=> Diphosphate + UDP-N-acetyl-alpha-D-glucosamine (R00416, EC 2.7.7.23). Catalysed by bifunctional UDP-N-acetylglucosamine pyrophosphorylase / glucosamine-1-phosphate N-acetyltransferase: glmU.
Step 5: UDP-N-acetyl-alpha-D-glucosamine <=> UDP-N-acetyl-3-(1-carboxyvinyl)-D-glucosamine. Phosphoenolpyruvate + UDP-N-acetyl-alpha-D-glucosamine <=> UDP-N-acetyl-3-(1-carboxyvinyl)-D-glucosamine + Orthophosphate (R00660, EC 2.5.1.7). Catalysed by UDP-N-acetylglucosamine 1-carboxyvinyltransferase: murA1 (NCTC10951_00395).
Step 6: UDP-N-acetyl-3-(1-carboxyvinyl)-D-glucosamine <=> UDP-N-acetylmuramate. UDP-N-acetylmuramate + NAD+ <=> UDP-N-acetyl-3-(1-carboxyvinyl)-D-glucosamine + NADH + H+ (R03191, EC 1.3.1.98). Catalysed by UDP-N-acetylmuramate dehydrogenase: murB (NCTC10951_02866). Alternatively: UDP-N-acetylmuramate + NADP+ <=> UDP-N-acetyl-3-(1-carboxyvinyl)-D-glucosamine + NADPH + H+ (R03192, EC 1.3.1.98). Catalysed by UDP-N-acetylmuramate dehydrogenase: murB.

[Shikimate pathway, phosphoenolpyruvate + erythrose-4P => chorismate (module M00022, complete in this genome)]
Step 1: Phosphoenolpyruvate + D-Erythrose 4-phosphate <=> 2-Dehydro-3-deoxy-D-arabino-heptonate 7-phosphate. Phosphoenolpyruvate + D-Erythrose 4-phosphate + H2O <=> 2-Dehydro-3-deoxy-D-arabino-heptonate 7-phosphate + Orthophosphate (R01826, EC 2.5.1.54). Catalysed by 3-deoxy-7-phosphoheptulonate synthase: aroH (NCTC10951_00560).
Step 2: 2-Dehydro-3-deoxy-D-arabino-heptonate 7-phosphate <=> 3-Dehydroquinate. 2-Dehydro-3-deoxy-D-arabino-heptonate 7-phosphate <=> 3-Dehydroquinate + Orthophosphate (R03083, EC 4.2.3.4). Catalysed by shikimate kinase / 3-dehydroquinate synthase: aroB (NCTC10951_00742).
Step 3: 3-Dehydroquinate <=> 3-Dehydroshikimate. 3-Dehydroquinate <=> 3-Dehydroshikimate + H2O (R03084, EC 4.2.1.10). Catalysed by 3-dehydroquinate dehydratase I: quiB (NCTC10951_02660).
Step 4: 3-Dehydroshikimate <=> Shikimate. Reaction R02413. No gene is listed for this step.
Step 5: Shikimate <=> Shikimate 3-phosphate. ATP + Shikimate <=> ADP + Shikimate 3-phosphate (R02412, EC 2.7.1.71). Catalysed by shikimate kinase / 3-dehydroquinate synthase: aroB.
Step 6: Shikimate 3-phosphate <=> 5-O-(1-Carboxyvinyl)-3-phosphoshikimate. Phosphoenolpyruvate + Shikimate 3-phosphate <=> Orthophosphate + 5-O-(1-Carboxyvinyl)-3-phosphoshikimate (R03460, EC 2.5.1.19). Catalysed by 3-phosphoshikimate 1-carboxyvinyltransferase: aroA (NCTC10951_01411).
Step 7: 5-O-(1-Carboxyvinyl)-3-phosphoshikimate <=> Chorismate. 5-O-(1-Carboxyvinyl)-3-phosphoshikimate <=> Chorismate + Orthophosphate (R01714, EC 4.2.3.5). Catalysed by chorismate synthase: aroC (NCTC10951_00741).

[Tryptophan biosynthesis, chorismate => tryptophan (module M00023, complete in this genome)]
Step 1: Chorismate <=> Anthranilate. Chorismate + Ammonia <=> Anthranilate + Pyruvate + H2O (R00985, EC 4.1.3.27). Catalysed by anthranilate synthase component I: trpE (NCTC10951_00489); anthranilate synthase component II: trpD_2 (NCTC10951_00488). Alternatively: Chorismate + L-Glutamine <=> Anthranilate + Pyruvate + L-Glutamate (R00986, EC 4.1.3.27). Catalysed by anthranilate synthase component I: trpE; anthranilate synthase component II: trpD_2.
Step 2: Anthranilate <=> N-(5-Phospho-D-ribosyl)anthranilate. N-(5-Phospho-D-ribosyl)anthranilate + Diphosphate <=> Anthranilate + 5-Phospho-alpha-D-ribose 1-diphosphate (R01073, EC 2.4.2.18). Catalysed by anthranilate phosphoribosyltransferase: trpD_1 (NCTC10951_00487).
Step 3: N-(5-Phospho-D-ribosyl)anthranilate <=> 1-(2-Carboxyphenylamino)-1-deoxy-D-ribulose 5-phosphate (R03509, EC 5.3.1.24). Catalysed by phosphoribosyl isomerase A: priA_2.
Step 4: 1-(2-Carboxyphenylamino)-1-deoxy-D-ribulose 5-phosphate <=> Indoleglycerol phosphate. 1-(2-Carboxyphenylamino)-1-deoxy-D-ribulose 5-phosphate <=> Indoleglycerol phosphate + CO2 + H2O (R03508, EC 4.1.1.48). Catalysed by indole-3-glycerol phosphate synthase: trpC (NCTC10951_00878).
Step 5: Indoleglycerol phosphate <=> L-Tryptophan. L-Serine + Indoleglycerol phosphate <=> L-Tryptophan + D-Glyceraldehyde 3-phosphate + H2O (R02722, EC 4.2.1.20). Catalysed by tryptophan synthase alpha chain: trpA (NCTC10951_00485); tryptophan synthase beta chain: trpB (NCTC10951_00486).

[Ornithine biosynthesis, glutamate => ornithine (module M00028, complete in this genome)]
Step 1: L-Glutamate <=> N-Acetyl-L-glutamate. Acetyl-CoA + L-Glutamate <=> CoA + N-Acetyl-L-glutamate (R00259, EC 2.3.1.1). Catalysed by amino-acid N-acetyltransferase: argA (NCTC10951_02828); glutamate N-acetyltransferase / amino-acid N-acetyltransferase: argJ (NCTC10951_01013).
Step 2: N-Acetyl-L-glutamate <=> N-Acetyl-L-glutamate 5-phosphate. ATP + N-Acetyl-L-glutamate <=> ADP + N-Acetyl-L-glutamate 5-phosphate (R02649, EC 2.7.2.8). Catalysed by acetylglutamate kinase: argB (NCTC10951_01012).
Step 3: N-Acetyl-L-glutamate 5-phosphate <=> N-Acetyl-L-glutamate 5-semialdehyde. N-Acetyl-L-glutamate 5-semialdehyde + Orthophosphate + NADP+ <=> N-Acetyl-L-glutamate 5-phosphate + NADPH + H+ (R03443, EC 1.2.1.38). Catalysed by N-acetyl-gamma-glutamyl-phosphate reductase: argC (NCTC10951_01014).
Step 4: N-Acetyl-L-glutamate 5-semialdehyde <=> N-Acetylornithine. N-Acetylornithine + 2-Oxoglutarate <=> N-Acetyl-L-glutamate 5-semialdehyde + L-Glutamate (R02283, EC 2.6.1.11). Catalysed by acetylornithine/N-succinyldiaminopimelate aminotransferase: argD.
Step 5: N-Acetylornithine <=> L-Ornithine. N-Acetylornithine + L-Glutamate <=> L-Ornithine + N-Acetyl-L-glutamate (R02282, EC 2.3.1.35). Catalysed by glutamate N-acetyltransferase / amino-acid N-acetyltransferase: argJ.

[Guanine ribonucleotide biosynthesis, IMP => GDP,GTP (module M00050, complete in this genome)]
Step 1: IMP <=> Xanthosine 5'-phosphate. IMP + NAD+ + H2O <=> Xanthosine 5'-phosphate + NADH + H+ (R01130, EC 1.1.1.205). Catalysed by IMP dehydrogenase: guaB_1 (NCTC10951_00031), NCTC10951_00033, guaB_2 (NCTC10951_02971), NCTC10951_02973.
Step 2: Xanthosine 5'-phosphate <=> GMP. ATP + Xanthosine 5'-phosphate + Ammonia <=> AMP + Diphosphate + GMP (R01230, EC 6.3.5.2). Catalysed by GMP synthase (glutamine-hydrolysing): guaA_1 (NCTC10951_00077), NCTC10951_02063, guaA_2 (NCTC10951_02093), guaA_3 (NCTC10951_02567). Alternatively: ATP + Xanthosine 5'-phosphate + L-Glutamine + H2O <=> AMP + Diphosphate + GMP + L-Glutamate (R01231, EC 6.3.5.2). Catalysed by GMP synthase (glutamine-hydrolysing): guaA_1, NCTC10951_02063, guaA_2, guaA_3.
Step 3: GMP <=> GDP. ATP + GMP <=> ADP + GDP (R00332, EC 2.7.4.8). Catalysed by guanylate kinase: gmk (NCTC10951_00756).
Step 4: GDP <=> GTP. ATP + GDP <=> ADP + GTP (R00330, EC 2.7.4.6). Catalysed by nucleoside-diphosphate kinase: ndkA.

[Pyrimidine ribonucleotide biosynthesis, UMP => UDP/UTP,CDP/CTP (module M00052, complete in this genome)]
Step 1: UMP <=> UDP. ATP + UMP <=> ADP + UDP (R00158, EC 2.7.4.22). Catalysed by uridylate kinase: pyrH (NCTC10951_01137).
Step 2: UDP <=> UTP. ATP + UDP <=> ADP + UTP (R00156, EC 2.7.4.6). Catalysed by nucleoside-diphosphate kinase: ndkA.
Step 3: UTP <=> CTP. ATP + UTP + Ammonia <=> ADP + Orthophosphate + CTP (R00571, EC 6.3.4.2). Catalysed by CTP synthase: pyrG (NCTC10951_00986). Alternatively: ATP + UTP + L-Glutamine + H2O <=> ADP + Orthophosphate + CTP + L-Glutamate (R00573, EC 6.3.4.2). Catalysed by CTP synthase: pyrG.
Step 4: CTP <=> CDP. ATP + CDP <=> ADP + CTP (R00570, EC 2.7.4.6). Catalysed by nucleoside-diphosphate kinase: ndkA.

[Pantothenate biosynthesis, valine/L-aspartate => pantothenate (module M00119, complete in this genome)]
Step 1: L-Valine <=> 3-Methyl-2-oxobutanoic acid. Reaction R01214 (ilvE), as in step 5 of module M00019.
Step 2: 3-Methyl-2-oxobutanoic acid <=> 2-Dehydropantoate. 5,10-Methylenetetrahydrofolate + 3-Methyl-2-oxobutanoic acid + H2O <=> Tetrahydrofolate + 2-Dehydropantoate (R01226, EC 2.1.2.11). Catalysed by 3-methyl-2-oxobutanoate hydroxymethyltransferase: panB (NCTC10951_00629).
Step 3: 2-Dehydropantoate <=> (R)-Pantoate. (R)-Pantoate + NADP+ <=> 2-Dehydropantoate + NADPH + H+ (R02472, EC 1.1.1.169). Catalysed by 2-dehydropantoate 2-reductase: panE (NCTC10951_01070).
Step 4: New starting compound: L-Aspartate <=> beta-Alanine. L-Aspartate <=> beta-Alanine + CO2 (R00489, EC 4.1.1.11). Catalysed by aspartate 1-decarboxylase: panD (NCTC10951_02799).
Step 5: (R)-Pantoate + beta-Alanine <=> Pantothenate. ATP + (R)-Pantoate + beta-Alanine <=> AMP + Diphosphate + Pantothenate (R02473, EC 6.3.2.1). Catalysed by pantoate--beta-alanine ligase: panC (NCTC10951_02798).

[Coenzyme A biosynthesis, pantothenate => CoA (module M00120, complete in this genome)]
Step 1: Pantothenate <=> D-4'-Phosphopantothenate. ATP + Pantothenate <=> ADP + D-4'-Phosphopantothenate (R03018, EC 2.7.1.33). Catalysed by type I pantothenate kinase: coaA_2 (NCTC10951_02936).
Step 2: D-4'-Phosphopantothenate <=> (R)-4'-Phosphopantothenoyl-L-cysteine. CTP + D-4'-Phosphopantothenate + L-Cysteine <=> CMP + Diphosphate + (R)-4'-Phosphopantothenoyl-L-cysteine (R04231, EC 6.3.2.5). Catalysed by phosphopantothenoylcysteine decarboxylase / phosphopantothenate---cysteine ligase: coaBC (NCTC10951_00758).
Step 3: (R)-4'-Phosphopantothenoyl-L-cysteine <=> Pantetheine 4'-phosphate. (R)-4'-Phosphopantothenoyl-L-cysteine <=> Pantetheine 4'-phosphate + CO2 (R03269, EC 4.1.1.36). Catalysed by phosphopantothenoylcysteine decarboxylase / phosphopantothenate---cysteine ligase: coaBC.
Step 4: Pantetheine 4'-phosphate <=> Dephospho-CoA. ATP + Pantetheine 4'-phosphate <=> Diphosphate + Dephospho-CoA (R03035, EC 2.7.7.3). Catalysed by pantetheine-phosphate adenylyltransferase: coaD (NCTC10951_00415).
Step 5: Dephospho-CoA <=> CoA. ATP + Dephospho-CoA <=> ADP + CoA (R00130, EC 2.7.1.24). Catalysed by dephospho-CoA kinase: coaE (NCTC10951_00869).

[Adenine ribonucleotide biosynthesis, IMP => ADP,ATP (module M00049, complete in this genome)]
Step 1: IMP <=> N6-(1,2-Dicarboxyethyl)-AMP. GTP + IMP + L-Aspartate <=> GDP + Orthophosphate + N6-(1,2-Dicarboxyethyl)-AMP (R01135, EC 6.3.4.4). Catalysed by adenylosuccinate synthase: purA (NCTC10951_01846).
Step 2: N6-(1,2-Dicarboxyethyl)-AMP <=> AMP. N6-(1,2-Dicarboxyethyl)-AMP <=> Fumarate + AMP (R01083, EC 4.3.2.2). Catalysed by adenylosuccinate lyase: purB.
Step 3: AMP <=> ADP. ATP + AMP <=> 2 ADP (R00127, EC 2.7.4.3). Catalysed by adenylate kinase: adk (NCTC10951_02913).
Step 4: ADP <=> ATP. ATP + NDP <=> ADP + Nucleoside triphosphate (R00331, EC 2.7.4.6). Catalysed by nucleoside-diphosphate kinase: ndkA.

[C1-unit interconversion, prokaryotes (module M00140, complete in this genome)]
Step 1: Tetrahydrofolate <=> 5,10-Methylenetetrahydrofolate. 5,10-Methylenetetrahydrofolate + Glycine + H2O <=> Tetrahydrofolate + L-Serine (R00945, EC 2.1.2.1). Catalysed by glycine hydroxymethyltransferase: glyA1 (NCTC10951_00158).
Step 2: 5,10-Methylenetetrahydrofolate <=> 5,10-Methenyltetrahydrofolate. 5,10-Methylenetetrahydrofolate + NADP+ <=> 5,10-Methenyltetrahydrofolate + NADPH (R01220, EC 1.5.1.5). Catalysed by methylenetetrahydrofolate dehydrogenase (NADP+) / methenyltetrahydrofolate cyclohydrolase: folD (NCTC10951_00159).
Step 3: 5,10-Methenyltetrahydrofolate <=> 10-Formyltetrahydrofolate. 5,10-Methenyltetrahydrofolate + H2O <=> 10-Formyltetrahydrofolate + H+ (R01655, EC 3.5.4.9). Catalysed by methylenetetrahydrofolate dehydrogenase (NADP+) / methenyltetrahydrofolate cyclohydrolase: folD.
Step 4: 10-Formyltetrahydrofolate <=> Tetrahydrofolate. Tetrahydrofolate + Formate + ATP <=> ADP + Orthophosphate + 10-Formyltetrahydrofolate (R00943, EC 6.3.4.3). Catalysed by formate--tetrahydrofolate ligase: fhs (NCTC10951_00359).

[UDP-Glc biosynthesis, Glc => UDP-Glc (module M00549, complete in this genome)]
Step 1: alpha-D-Glucose <=> alpha-D-Glucose 6-phosphate. Reaction R01786 (glkA_1, NCTC10951_00444, glkA_2), as in step 1 of module M00001. Alternatively: Reaction R02189 (ppgK_1, ppgK_2), as in step 1 of module M00001.
Step 2: alpha-D-Glucose 6-phosphate <=> D-Glucose 1-phosphate. D-Glucose 1-phosphate <=> alpha-D-Glucose 6-phosphate (R00959, EC 5.4.2.2). Catalysed by phosphoglucomutase: pgm (NCTC10951_02137).
Step 3: D-Glucose 1-phosphate <=> UDP-glucose. UTP + D-Glucose 1-phosphate <=> Diphosphate + UDP-glucose (R00289, EC 2.7.7.9). Catalysed by UTP--glucose-1-phosphate uridylyltransferase: NCTC10951_00860.

[Leucine biosynthesis, 2-oxoisovalerate => 2-oxoisocaproate (module M00432, complete in this genome)]
Step 1: 3-Methyl-2-oxobutanoic acid + Acetyl-CoA <=> alpha-Isopropylmalate. alpha-Isopropylmalate + CoA <=> Acetyl-CoA + 3-Methyl-2-oxobutanoic acid + H2O (R01213, EC 2.3.3.13). Catalysed by 2-isopropylmalate synthase: leuA (NCTC10951_00524).
Step 2: alpha-Isopropylmalate => (2R,3S)-3-Isopropylmalate. alpha-Isopropylmalate <=> 2-Isopropylmaleate + H2O (R03968, EC 4.2.1.33). Catalysed by 3-isopropylmalate/(R)-2-methylmalate dehydratase large subunit: leuC (NCTC10951_00393); 3-isopropylmalate/(R)-2-methylmalate dehydratase small subunit: leuD (NCTC10951_00394). Then: (2R,3S)-3-Isopropylmalate <=> 2-Isopropylmaleate + H2O (R04001, EC 4.2.1.33). Catalysed by 3-isopropylmalate/(R)-2-methylmalate dehydratase large subunit: leuC; 3-isopropylmalate/(R)-2-methylmalate dehydratase small subunit: leuD.
Step 3: (2R,3S)-3-Isopropylmalate <=> 4-Methyl-2-oxopentanoate. (2R,3S)-3-Isopropylmalate + NAD+ <=> (2S)-2-Isopropyl-3-oxosuccinate + NADH + H+ (R04426, EC 1.1.1.85). Catalysed by 3-isopropylmalate dehydrogenase: leuB (NCTC10951_00249). Then: 4-Methyl-2-oxopentanoate + CO2 <=> (2S)-2-Isopropyl-3-oxosuccinate (R01652). Non-enzymatic.

[dTDP-L-Rha biosynthesis, Glc-1P => dTDP-L-Rha (module M00793, complete in this genome)]
Step 1: D-Glucose 1-phosphate <=> dTDP-glucose. dTTP + D-Glucose 1-phosphate <=> Diphosphate + dTDP-glucose (R02328, EC 2.7.7.24). Catalysed by glucose-1-phosphate thymidylyltransferase: rmlA (NCTC10951_01494), rmlA2 (NCTC10951_01628).
Step 2: dTDP-glucose <=> dTDP-4-oxo-6-deoxy-D-glucose. dTDP-glucose <=> dTDP-4-oxo-6-deoxy-D-glucose + H2O (R06513, EC 4.2.1.46). Catalysed by dTDP-glucose 4,6-dehydratase: rmlB_2 (NCTC10951_01519).
Step 3: dTDP-4-oxo-6-deoxy-D-glucose <=> dTDP-4-dehydro-beta-L-rhamnose (R06514, EC 5.1.3.13). Catalysed by dTDP-4-dehydrorhamnose 3,5-epimerase: rfbC (NCTC10951_01493); dTDP-4-dehydrorhamnose 3,5-epimerase/reductase: rmlD (NCTC10951_01505).
Step 4: dTDP-4-dehydro-beta-L-rhamnose <=> dTDP-L-rhamnose. dTDP-L-rhamnose + NADP+ <=> dTDP-4-dehydro-beta-L-rhamnose + NADPH + H+ (R02777, EC 1.1.1.133). Catalysed by dTDP-4-dehydrorhamnose reductase: rmlD.

[Lipoic acid biosynthesis, plants and bacteria, octanoyl-ACP => dihydrolipoyl-E2/H (module M00881, complete in this genome)]
Step 1: Octanoyl-[acp] <=> [Lipoyl-carrier protein E2]-N6-octanoyl-L-lysine. Octanoyl-[acp] + Lipoyl-carrier protein E2 <=> [Lipoyl-carrier protein E2]-N6-octanoyl-L-lysine + Acyl-carrier protein (R12427, EC 2.3.1.181). Catalysed by lipoyl(octanoyl) transferase: lipB (NCTC10951_00639).
Step 2: [Lipoyl-carrier protein E2]-N6-octanoyl-L-lysine <=> Enzyme N6-(dihydrolipoyl)lysine. [Lipoyl-carrier protein E2]-N6-octanoyl-L-lysine + [Fe-S] cluster scaffold protein carrying a [4Fe-4S]2+ cluster + 2 S-Adenosyl-L-methionine + 2 Reduced [2Fe-2S] ferredoxin + 8 H+ <=> Enzyme N6-(dihydrolipoyl)lysine + [Fe-S] cluster scaffold protein + 2 Hydrogen sulfide + 4 Fe2+ + 2 L-Methionine + 2 5'-Deoxyadenosine + 2 Oxidized [2Fe-2S] ferredoxin (R12423, EC 2.8.1.8). Catalysed by lipoyl synthase: lipA (NCTC10951_00638).
Step 3: From the substrate of step 1: Octanoyl-[acp] <=> [Glycine cleavage system H]-N6-octanoyl-L-lysine. Octanoyl-[acp] + Glycine cleavage system H <=> [Glycine cleavage system H]-N6-octanoyl-L-lysine + Acyl-carrier protein (R12428, EC 2.3.1.181). Catalysed by lipoyl(octanoyl) transferase: lipB.
Step 4: [Glycine cleavage system H]-N6-octanoyl-L-lysine <=> Dihydrolipoylprotein. [Glycine cleavage system H]-N6-octanoyl-L-lysine + [Fe-S] cluster scaffold protein carrying a [4Fe-4S]2+ cluster + 2 S-Adenosyl-L-methionine + 2 Reduced [2Fe-2S] ferredoxin + 8 H+ <=> Dihydrolipoylprotein + [Fe-S] cluster scaffold protein + 2 Hydrogen sulfide + 4 Fe2+ + 2 L-Methionine + 2 5'-Deoxyadenosine + 2 Oxidized [2Fe-2S] ferredoxin (R12424, EC 2.8.1.8). Catalysed by lipoyl synthase: lipA.

[Serine biosynthesis, glycerate-3P => serine (module M00020, complete in this genome)]
Step 1: 3-Phospho-D-glycerate <=> 3-Phosphonooxypyruvate. 3-Phospho-D-glycerate + NAD+ <=> 3-Phosphonooxypyruvate + NADH + H+ (R01513, EC 1.1.1.95). Catalysed by D-3-phosphoglycerate dehydrogenase / 2-oxoglutarate reductase: serA (NCTC10951_02324).
Step 2: 3-Phosphonooxypyruvate <=> O-Phospho-L-serine. O-Phospho-L-serine + 2-Oxoglutarate <=> 3-Phosphonooxypyruvate + L-Glutamate (R04173, EC 2.6.1.52). Catalysed by phosphoserine aminotransferase: serC (NCTC10951_02323).
Step 3: O-Phospho-L-serine <=> L-Serine. O-Phospho-L-serine + H2O <=> L-Serine + Orthophosphate (R00582, EC 3.1.3.3). Catalysed by phosphoserine phosphatase: serB (NCTC10951_00537).

[C10-C20 isoprenoid biosynthesis, bacteria (module M00364, complete in this genome)]
Step 1: Dimethylallyl diphosphate + Isopentenyl diphosphate <=> Geranyl diphosphate. Dimethylallyl diphosphate + Isopentenyl diphosphate <=> Diphosphate + Geranyl diphosphate (R01658, EC 2.5.1.1). Catalysed by geranylgeranyl diphosphate synthase, type I: ispB (NCTC10951_00562).
Step 2: Geranyl diphosphate + Isopentenyl diphosphate <=> trans,trans-Farnesyl diphosphate. Geranyl diphosphate + Isopentenyl diphosphate <=> Diphosphate + trans,trans-Farnesyl diphosphate (R02003, EC 2.5.1.10). Catalysed by geranylgeranyl diphosphate synthase, type I: ispB.
Step 3: trans,trans-Farnesyl diphosphate + Isopentenyl diphosphate <=> Geranylgeranyl diphosphate. trans,trans-Farnesyl diphosphate + Isopentenyl diphosphate <=> Diphosphate + Geranylgeranyl diphosphate (R02061, EC 2.5.1.29). Catalysed by geranylgeranyl diphosphate synthase, type I: ispB.

[Arginine biosynthesis, ornithine => arginine (module M00844, complete in this genome)]
Step 1: Carbamoyl phosphate + L-Ornithine <=> L-Citrulline. Carbamoyl phosphate + L-Ornithine <=> Orthophosphate + L-Citrulline (R01398, EC 2.1.3.3). Catalysed by ornithine carbamoyltransferase: argF_1 (NCTC10951_00766), argF_2 (NCTC10951_01607).
Step 2: L-Citrulline + L-Aspartate <=> N-(L-Arginino)succinate. ATP + L-Citrulline + L-Aspartate <=> AMP + Diphosphate + N-(L-Arginino)succinate (R01954, EC 6.3.4.5). Catalysed by argininosuccinate synthase: argG (NCTC10951_01009).
Step 3: N-(L-Arginino)succinate <=> L-Arginine + Fumarate. N-(L-Arginino)succinate <=> Fumarate + L-Arginine (R01086, EC 4.3.2.1). Catalysed by argininosuccinate lyase: argH (NCTC10951_01007).

[GDP-Man biosynthesis, Fru-6P => GDP-Man (module M01000, complete in this genome)]
Step 1: D-Fructose 6-phosphate <=> D-Mannose 6-phosphate. D-Mannose 6-phosphate <=> D-Fructose 6-phosphate (R00772, EC 5.3.1.8). Catalysed by mannose-6-phosphate isomerase: manA (NCTC10951_01491).
Step 2: D-Mannose 6-phosphate <=> D-Mannose 1-phosphate (R01818, EC 5.4.2.8). Catalysed by phosphomannomutase: NCTC10951_00189.
Step 3: D-Mannose 1-phosphate <=> GDP-mannose. GTP + D-Mannose 1-phosphate <=> Diphosphate + GDP-mannose (R00885, EC 2.7.7.13). Catalysed by mannose-1-phosphate guanylyltransferase: rfbM (NCTC10951_00174).

[Cysteine biosynthesis, serine => cysteine (module M00021, complete in this genome)]
Step 1: L-Serine <=> O-Acetyl-L-serine. L-Serine + Acetyl-CoA <=> O-Acetyl-L-serine + CoA (R00586, EC 2.3.1.30). Catalysed by serine O-acetyltransferase: cysE (NCTC10951_01259).
Step 2: O-Acetyl-L-serine + Hydrogen sulfide <=> L-Cysteine. O-Acetyl-L-serine + Hydrogen sulfide <=> L-Cysteine + Acetate (R00897, EC 2.5.1.47). Catalysed by cysteine synthase: cysK1 (NCTC10951_01258).

[Phosphate acetyltransferase-acetate kinase pathway, acetyl-CoA => acetate (module M00579, complete in this genome)]
Step 1: Acetyl-CoA <=> Acetyl phosphate. Acetyl-CoA + Orthophosphate <=> CoA + Acetyl phosphate (R00230, EC 2.3.1.8). Catalysed by phosphate acetyltransferase: pta (NCTC10951_00046).
Step 2: Acetyl phosphate <=> Acetate. ATP + Acetate <=> ADP + Acetyl phosphate (R00315, EC 2.7.2.1). Catalysed by acetate kinase: ackA (NCTC10951_00045).

[Proline degradation, proline => glutamate (module M00970, complete in this genome)]
Step 1: L-Proline <=> (S)-1-Pyrroline-5-carboxylate. L-Proline + Quinone <=> (S)-1-Pyrroline-5-carboxylate + Hydroquinone (R01253, EC 1.5.5.2). Catalysed by RHH-type transcriptional regulator, proline utilization regulon repressor / proline dehydrogenase / delta 1-pyrroline-5-carboxylate dehydrogenase: putA (NCTC10951_00520).
Step 2: (S)-1-Pyrroline-5-carboxylate <=> L-Glutamate 5-semialdehyde. L-Glutamate 5-semialdehyde <=> (S)-1-Pyrroline-5-carboxylate + H2O (R03314). Non-enzymatic.
Step 3: L-Glutamate 5-semialdehyde <=> L-Glutamate. L-Glutamate 5-semialdehyde + NADP+ + H2O <=> L-Glutamate + NADPH + H+ (R13148, EC 1.2.1.88). Catalysed by RHH-type transcriptional regulator, proline utilization regulon repressor / proline dehydrogenase / delta 1-pyrroline-5-carboxylate dehydrogenase: putA.

[UDP-ManNAcA biosynthesis, UDP-GlcNAc => UDP-ManNAcA (module M01014, complete in this genome)]
Step 1: UDP-N-acetyl-alpha-D-glucosamine <=> UDP-N-acetyl-D-mannosamine (R00420, EC 5.1.3.14). Catalysed by UDP-N-acetylglucosamine 2-epimerase (non-hydrolysing): wecB (NCTC10951_01058), mnaA (NCTC10951_01530).
